Organism: Fusobacterium nucleatum subsp. animalis 7_1
Category: Metabolite Pathway / Metabolic
Propagated by homology from SMP0000906

Summary:
The synthesis of amino sugars and nucleotide sugars starts with the phosphorylation of N-Acetylmuramic acid (MurNac) through its transport from the periplasmic space to the cytoplasm. Once in the cytoplasm, MurNac and water undergo a reversible reaction through a N-acetylmuramic acid 6-phosphate etherase, producing a D-lactic acid and N-Acetyl-D-Glucosamine 6-phosphate. This latter compound can also be introduced into the cytoplasm through a phosphorylating PTS permase in the inner membrane that allows for the transport of N-Acetyl-D-glucosamine from the periplasmic space. N-Acetyl-D-Glucosamine 6-phosphate can also be obtained from chitin dependent reactions. Chitin is hydrated through a bifunctional chitinase to produce chitobiose. This in turn gets hydrated by a beta-hexosaminidase to produce N-acetyl-D-glucosamine. The latter undergoes an atp dependent phosphorylation leading to the production of N-Acetyl-D-Glucosamine 6-phosphate. N-Acetyl-D-Glucosamine 6-phosphate is then be deacetylated in order to produce Glucosamine 6-phosphate through a N-acetylglucosamine-6-phosphate deacetylase. This compound can either be isomerized or deaminated into Beta-D-fructofuranose 6-phosphate through a glucosamine-fructose-6-phosphate aminotransferase and a glucosamine-6-phosphate deaminase respectively. Glucosamine 6-phosphate undergoes a reversible reaction to glucosamine 1 phosphate through a phosphoglucosamine mutase. This compound is then acetylated through a bifunctional protein glmU to produce a N-Acetyl glucosamine 1-phosphate. N-Acetyl glucosamine 1-phosphate enters the nucleotide sugar synthesis by reacting with UTP and hydrogen ion through a bifunctional protein glmU releasing pyrophosphate and a Uridine diphosphate-N-acetylglucosamine.This compound can either be isomerized into a UDP-N-acetyl-D-mannosamine or undergo a reaction with phosphoenolpyruvic acid through UDP-N-acetylglucosamine 1-carboxyvinyltransferase releasing a phosphate and a UDP-N-Acetyl-alpha-D-glucosamine-enolpyruvate. UDP-N-acetyl-D-mannosamine undergoes a NAD dependent dehydrogenation through a UDP-N-acetyl-D-mannosamine dehydrogenase, releasing NADH, a hydrogen ion and a UDP-N-Acetyl-alpha-D-mannosaminuronate, This compound is then used in the production of enterobacterial common antigens. UDP-N-Acetyl-alpha-D-glucosamine-enolpyruvate is reduced through a NADPH dependent UDP-N-acetylenolpyruvoylglucosamine reductase, releasing a NADP and a UDP-N-acetyl-alpha-D-muramate. This compound is involved in the D-glutamine and D-glutamate metabolism.

Pathway: Amino Sugar and Nucleotide Sugar Metabolism II (SMP0429027)